One subsystem of Zea_mays_SEED_model (dengxiao01/model_contorl), a genome-scale metabolic model of Zea mays: 21 reactions and 19 genes.
The model file names no subsystems; reactions are grouped by the subsystem or pathway that their identifiers have in BiGG, VMH, KEGG or MetaCyc, so a group may be only a fragment of its pathway.

- 2-Oxoglutarate + L-Tyrosine ⇌ L-Glutamate + p-hydroxyphenylpyruvate in the cytosol_0. L-Tyrosine:2-oxoglutarate aminotransferase (EC 2.6.1.1, 2.6.1.5, 2.6.1.57), encoded by LOC100282625 [GRMZM5G836910_T01] or LOC100276531 [GRMZM2G400604_T01] or LOC100274119 [GRMZM2G146677_T01] or LOC100274472 [GRMZM2G033799_T01] or LOC100273311 [GRMZM2G094712_T01].
- O2 + p-hydroxyphenylpyruvate → CO2 + Homogentisate in the cytosol_0. 4 Hydroxyphenylpyruvate oxygen oxidoreductase hydroxylating decarboxylating (EC 1.13.11.27), encoded by LOC606444 [GRMZM2G088396_T01].
- 2-Oxoglutarate + L-Tyrosine ⇌ L-Glutamate + p-hydroxyphenylpyruvate in the stroma_0. L-Tyrosine:2-oxoglutarate aminotransferase (EC 2.6.1.1, 2.6.1.5, 2.6.1.57), encoded by (LOC100282625 [GRMZM5G836910_T01] or LOC100276531 [GRMZM2G400604_T01] or LOC100274119 [GRMZM2G146677_T01] or LOC100274472 [GRMZM2G033799_T01] or LOC100273311 [GRMZM2G094712_T01]) or LOC100191987 [GRMZM2G170595_T01] or LOC100279205 [GRMZM2G002652_T01].
- O2 + p-hydroxyphenylpyruvate → CO2 + Homogentisate in the stroma_0. 4 Hydroxyphenylpyruvate oxygen oxidoreductase hydroxylating decarboxylating d0 (EC 1.13.11.27), encoded by LOC606444 [GRMZM2G088396_T01].
- Homogentisate + Solanesyl diphosphate → CO2 + PPi + 2-Methyl-6-solanyl-1,4-benzoquinol in the stroma_0. all-trans-nonaprenyl-diphosphate:homogentisate nonaprenyltransferase(decarboxylating) (EC 2.5.1.-, 2.5.1.117), encoded by LOC100280305 [GRMZM2G113476_T03].
- 2-Oxoglutarate + L-Tyrosine ⇌ L-Glutamate + p-hydroxyphenylpyruvate in the mitochondria_0. L-Tyrosine:2-oxoglutarate aminotransferase (EC 2.6.1.1, 2.6.1.5, 2.6.1.57), encoded by LOC100282625 [GRMZM5G836910_T01] or LOC100276531 [GRMZM2G400604_T01] or LOC100274119 [GRMZM2G146677_T01] or LOC100274472 [GRMZM2G033799_T01] or LOC100273311 [GRMZM2G094712_T01].
- 2-Oxoglutarate + L-Tyrosine ⇌ L-Glutamate + p-hydroxyphenylpyruvate in the peroxisome_0. L-Tyrosine:2-oxoglutarate aminotransferase (EC 2.6.1.1, 2.6.1.5, 2.6.1.57), encoded by LOC100282625 [GRMZM5G836910_T01] or LOC100276531 [GRMZM2G400604_T01] or LOC100274119 [GRMZM2G146677_T01] or LOC100274472 [GRMZM2G033799_T01] or LOC100273311 [GRMZM2G094712_T01].
- Chorismate ⇌ Isochorismate in the stroma_0. Chorismate hydroxymutase (EC 5.4.4.2, 5.4.99.6), encoded by unknown gene.
- 2-Oxoglutarate + H+ + Isochorismate → CO2 + 2-Succinyl-5-enolpyruvyl-6-hydroxy-3-cyclohexene-1-carboxylate in the stroma_0. 2 succinyl 5 enolpyruvyl 6 hydroxy 3 cyclohexene 1 carboxylate synthase d0 (EC 2.2.1.9), encoded by unknown gene.
- 2-Succinyl-5-enolpyruvyl-6-hydroxy-3-cyclohexene-1-carboxylate → Pyruvate + SHCHC in the stroma_0. 2-succinyl-6-hydroxy-2,4-cyclohexadiene-1-carboxylate synthase (EC 4.2.99.20), encoded by unknown gene.
- SHCHC → H2O + Succinylbenzoate in the stroma_0. 1R 6R 6 hydroxy 2 succinylcyclohexa 2 4 diene 1 carboxylate hydrolyase 2 succinylbenzoate forming d0 (EC 4.2.1.113), encoded by unknown gene.
- NADPH + O2 + H+ + (E)-Cinnamate → H2O + NADP + 4-Coumarate in the cytosol_0. trans-cinnamate,NADPH:oxygen oxidoreductase (4-hydroxylating) (EC 1.14.13.11), encoded by LOC100272756 [GRMZM2G147245_T01] or LOC100272801 [GRMZM2G139874_T01] or LOC100284998 [GRMZM2G028677_T01] or LOC103636555 [GRMZM2G010468_T01].
- ATP + CoA + 4-Coumarate → PPi + AMP + H+ + 4-Coumaroyl-CoA in the cytosol_0. 4-Coumarate:CoA ligase (AMP-forming) (EC 6.2.1.12), encoded by LOC100382272 [GRMZM2G055320_T01] or LOC103653944 [GRMZM2G054013_T02] or GRMZM2G174732_T01 or LOC542166 [GRMZM2G075333_T01].
- H2O + NAD + CoA + 4-Coumaroyl-CoA ⇌ NADH + Acetyl-CoA + 4-Hydroxybenzoyl-CoA in the cytosol_0. R08767, encoded by unknown gene.
- H2O + 4-Hydroxybenzoyl-CoA → CoA + 2 H+ + 4-Hydroxybenzoate in the cytosol_0. 4-Hydroxybenzoyl-CoA hydrolase (EC 3.1.2.23), encoded by unknown gene.
- NADPH + O2 + H+ + (E)-Cinnamate → H2O + NADP + 4-Coumarate in the endoplasmic_Reticulum_0. trans-cinnamate,NADPH:oxygen oxidoreductase (4-hydroxylating) (EC 1.14.13.11), encoded by LOC100272756 [GRMZM2G147245_T01] or LOC100272801 [GRMZM2G139874_T01] or LOC100284998 [GRMZM2G028677_T01] or LOC103636555 [GRMZM2G010468_T01].
- H+ + Succinylbenzoyl-CoA → H2O + 1,4-Dihydroxy-2-naphthoyl-CoA in the stroma_0. 4 2 carboxyphenyl 4 oxobutanoyl CoA dehydratase cyclizing d0 (EC 4.1.3.36), encoded by LOC100304279 [GRMZM2G060156_T01].
- H2O + 1,4-Dihydroxy-2-naphthoyl-CoA → CoA + H+ + 1-4-Dihydroxy-2-naphthoate in the stroma_0. 1 4 dihydroxy 2 naphthoyl CoA hydrolase d0 (EC 3.1.2.28), encoded by unknown gene.
- H+ + Succinylbenzoyl-CoA → H2O + 1,4-Dihydroxy-2-naphthoyl-CoA in the peroxisome_0. 4 2 carboxyphenyl 4 oxobutanoyl CoA dehydratase cyclizing x0 (EC 4.1.3.36), encoded by LOC100304279 [GRMZM2G060156_T01].
- H2O + 1,4-Dihydroxy-2-naphthoyl-CoA → CoA + H+ + 1-4-Dihydroxy-2-naphthoate in the peroxisome_0. 1 4 dihydroxy 2 naphthoyl CoA hydrolase x0 (EC 3.1.2.28), encoded by unknown gene.
- 4-Hydroxybenzoate + Solanesyl diphosphate → PPi + H+ + Nonaprenyl-4-hydroxybenzoate in the mitochondria_0. solanesyl-diphosphate:4-hydroxybenzoate nonaprenyltransferase (EC 2.5.1.39), encoded by LOC100282174 [GRMZM2G080497_T01].

Subsystem: Ubiquinone and other terpenoid-quinone biosynthesis